One subsystem of 469618.10 (emmamglass/ProbioticsAndWomensHealth), a genome-scale metabolic model of Fusobacterium varium ATCC 27725: 9 reactions and 11 genes.
The model file names no subsystems; reactions are grouped by the subsystem or pathway that their identifiers have in BiGG, VMH, KEGG or MetaCyc, so a group may be only a fragment of its pathway.
The model names genes by KEGG entries, such as fva:FV113G1_28060. These are probably homologs, not this organism's own genes.

1. 5,6-dihydro-5-fluorouracil amidohydrolase, EC 3.5.2.2
   5-Fluorodihydrouracil + H2O <=> 2-Fluoro-3-ureidopropionic acid + H+  (cytosol)
   Genes: fva:FV113G1_28060 or drm:Dred_0261

2. 6-Methylthiopurine 5'-Monophosphate Ribonucleotide:Diphosphate Phospho-D-Ribosyltransferase, EC 2.4.2.8
   6-Methylmercaptopurine + PRPP <=> 6-Methylthioinosine-5'-monophosphate + PPi + H+  (cytosol)
   Genes: fva:FV113G1_12490

3. 6-Thioinosine 5'-Monophosphate:Diphosphate Phospho-D-Ribosyltransferase, EC 2.4.2.8
   Mercaptopurine + PRPP <=> 6-Thioinosine 5'-monophosphate + PPi + H+  (cytosol)
   Genes: fva:FV113G1_12490

4. 6-thioinosine 5'-monophosphate:NAD+ oxidoreductase, EC 1.1.1.205
   H2O + NAD + 6-Thioinosine 5'-monophosphate <=> 6-Thioxanthine 5'-monophosphate + NADH + H+  (cytosol)
   Genes: pyn:PNA2_0926 or fva:FV113G1_32610 or aae:aq_2023

5. 6-Thioxanthine 5'-Monophosphate:L-Glutamine Amido-Ligase (Amp-Forming), EC 6.3.5.2
   6-Thioxanthine 5'-monophosphate + H2O + ATP + L-Glutamine <=> 6-Thioguanosine monophosphate + PPi + AMP + L-Glutamate + 3 H+  (cytosol)
   Genes: ful:C4N20_15565 or chv:CHELV3228_0390

6. 6-Thioguanosine Monophosphate:Diphosphate Phospho-D-Ribosyltransferase, EC 2.4.2.8
   Thioguanine + PRPP <=> 6-Thioguanosine monophosphate + PPi + H+  (cytosol)
   Genes: fva:FV113G1_12490

7. 5-fluorouridine:phosphate alpha-D-ribosyltransferase, EC 2.4.2.3
   5-FU + Ribose 1-phosphate => 5-Fluorouridine + Phosphate  (cytosol)
   Genes: fva:FV113G1_32900

8. ATP:5-fluorouridine 5'-phosphotransferase, EC 2.7.1.48
   5-Fluorouridine + ATP <=> 5-Fluorouridine monophosphate + ADP + H+  (cytosol)
   Genes: fva:FV113G1_21730

9. 5'-deoxy-5-fluorocytidine aminohydrolase, EC 3.5.4.5
   5'-Deoxy-5-fluorocytidine + H2O + H+ <=> Doxifluridine + NH3  (cytosol)
   Genes: ful:C4N20_07550

Genes: fva:FV113G1_21730, fva:FV113G1_28060, drm:Dred_0261, fva:FV113G1_12490, ful:C4N20_15565, chv:CHELV3228_0390, pyn:PNA2_0926, fva:FV113G1_32610, aae:aq_2023, fva:FV113G1_32900, ful:C4N20_07550

Subsystem: Drug metabolism - other enzymes